# Biosynthesis of secondary metabolites - Thunnus thynnus (Atlantic bluefin tuna) (part 1 of 2)
KEGG pathway tty01110
Organism: Thunnus thynnus (Atlantic bluefin tuna) (Eukaryotes > Animals > Fishes > other Teleostei)
The steps and any description are KEGG's general ones. This genome's genes are matched to them by orthology.
Class: Pathway map

Heme biosynthesis, animals and fungi, glycine => heme (module M00868, complete in this genome)
Step 1: Glycine <=> 5-Aminolevulinate. Succinyl-CoA + Glycine <=> 5-Aminolevulinate + CoA + CO2 (R00830, EC 2.3.1.37). Catalysed by 5-aminolevulinate synthase: alas1 (137181306), alas2 (137184325), 137184740.
Step 2: 5-Aminolevulinate <=> Porphobilinogen. 2 5-Aminolevulinate <=> Porphobilinogen + 2 H2O (R00036, EC 4.2.1.24). Catalysed by porphobilinogen synthase: alad (137170560).
Step 3: Porphobilinogen <=> Hydroxymethylbilane. 4 Porphobilinogen + H2O <=> Hydroxymethylbilane + 4 Ammonia (R00084, EC 2.5.1.61). Catalysed by hydroxymethylbilane synthase: 137185630.
Step 4: Hydroxymethylbilane <=> Uroporphyrinogen III. Hydroxymethylbilane <=> Uroporphyrinogen III + H2O (R03165, EC 4.2.1.75). Catalysed by uroporphyrinogen-III synthase: uros (137172780).
Step 5: Uroporphyrinogen III <=> Coproporphyrinogen III. Uroporphyrinogen III <=> Coproporphyrinogen III + 4 CO2 (R03197, EC 4.1.1.37). Catalysed by uroporphyrinogen decarboxylase: urod (137193680).
Step 6: Coproporphyrinogen III <=> Protoporphyrinogen IX. Coproporphyrinogen III + Oxygen <=> Protoporphyrinogen IX + 2 CO2 + 2 H2O (R03220, EC 1.3.3.3). Catalysed by coproporphyrinogen III oxidase: cpox (137187751).
Step 7: Protoporphyrinogen IX <=> Protoporphyrin. Protoporphyrinogen IX + 3 Oxygen <=> Protoporphyrin + 3 Hydrogen peroxide (R03222, EC 1.3.3.4). Catalysed by protoporphyrinogen/coproporphyrinogen III oxidase: ppox (137192017).
Step 8: Protoporphyrin <=> Heme. Protoporphyrin + Fe2+ <=> Heme + 2 H+ (R00310, EC 4.98.1.1). Catalysed by protoporphyrin/coproporphyrin ferrochelatase: fech (137171392).

C5 isoprenoid biosynthesis, mevalonate pathway (module M00095, complete in this genome)
Step 1: Acetyl-CoA <=> Acetoacetyl-CoA. 2 Acetyl-CoA <=> CoA + Acetoacetyl-CoA (R00238, EC 2.3.1.16, 2.3.1.9). Catalysed by acetyl-CoA C-acetyltransferase: acat2 (137168947), acat1 (137195203); acetyl-CoA acyltransferase 2: acaa2 (137199833); acetyl-CoA acyltransferase: hadhb (137169929); acetyl-CoA acyltransferase 1: acaa1 (137180348).
Step 2: Acetoacetyl-CoA + Acetyl-CoA <=> (S)-3-Hydroxy-3-methylglutaryl-CoA. (S)-3-Hydroxy-3-methylglutaryl-CoA + CoA <=> Acetyl-CoA + H2O + Acetoacetyl-CoA (R01978, EC 2.3.3.10). Catalysed by hydroxymethylglutaryl-CoA synthase: hmgcs1 (137170448).
Step 3: (S)-3-Hydroxy-3-methylglutaryl-CoA <=> (R)-Mevalonate. (R)-Mevalonate + CoA + 2 NADP+ <=> (S)-3-Hydroxy-3-methylglutaryl-CoA + 2 NADPH + 2 H+ (R02082, EC 1.1.1.34). Catalysed by hydroxymethylglutaryl-CoA reductase (NADPH): 137170931, hmgcra (137190699).
Step 4: (R)-Mevalonate <=> (R)-5-Phosphomevalonate. ATP + (R)-Mevalonate <=> ADP + (R)-5-Phosphomevalonate (R02245, EC 2.7.1.36). Catalysed by mevalonate kinase: mvk (137196642).
Step 5: (R)-5-Phosphomevalonate <=> (R)-5-Diphosphomevalonate. ATP + (R)-5-Phosphomevalonate <=> ADP + (R)-5-Diphosphomevalonate (R03245, EC 2.7.4.2). Catalysed by phosphomevalonate kinase: pmvk (137190722).
Step 6: (R)-5-Diphosphomevalonate <=> Isopentenyl diphosphate. ATP + (R)-5-Diphosphomevalonate <=> ADP + Orthophosphate + Isopentenyl diphosphate + CO2 (R01121, EC 4.1.1.33). Catalysed by diphosphomevalonate decarboxylase: mvda (137183595).
Step 7: Isopentenyl diphosphate <=> Dimethylallyl diphosphate (R01123, EC 5.3.3.2). Catalysed by isopentenyl-diphosphate Delta-isomerase: idi1 (137173723).

C10-C20 isoprenoid biosynthesis, non-plant eukaryotes (module M00367, complete in this genome)
Step 1: Dimethylallyl diphosphate + Isopentenyl diphosphate <=> Geranyl diphosphate. Dimethylallyl diphosphate + Isopentenyl diphosphate <=> Diphosphate + Geranyl diphosphate (R01658, EC 2.5.1.1). Catalysed by farnesyl diphosphate synthase: fdps (137191380); geranylgeranyl diphosphate synthase, type III: ggps1 (137196803).
Step 2: Geranyl diphosphate + Isopentenyl diphosphate <=> trans,trans-Farnesyl diphosphate. Geranyl diphosphate + Isopentenyl diphosphate <=> Diphosphate + trans,trans-Farnesyl diphosphate (R02003, EC 2.5.1.10). Catalysed by farnesyl diphosphate synthase: fdps; geranylgeranyl diphosphate synthase, type III: ggps1.
Step 3: trans,trans-Farnesyl diphosphate + Isopentenyl diphosphate <=> Geranylgeranyl diphosphate. trans,trans-Farnesyl diphosphate + Isopentenyl diphosphate <=> Diphosphate + Geranylgeranyl diphosphate (R02061, EC 2.5.1.29). Catalysed by geranylgeranyl diphosphate synthase, type III: ggps1.

Ergocalciferol biosynthesis, FPP => ergosterol/ergocalciferol (module M00102, partly present)
Step 1: trans,trans-Farnesyl diphosphate <=> Presqualene diphosphate. 2 trans,trans-Farnesyl diphosphate <=> Diphosphate + Presqualene diphosphate (R00702, EC 2.5.1.21). Catalysed by farnesyl-diphosphate farnesyltransferase: fdft1 (137169837).
Step 2: Presqualene diphosphate <=> Squalene. Presqualene diphosphate + NADPH + H+ <=> Diphosphate + Squalene + NADP+ (R02872, EC 2.5.1.21). Catalysed by farnesyl-diphosphate farnesyltransferase: fdft1.
Step 3: Squalene <=> (S)-2,3-Epoxysqualene. Squalene + Oxygen + [Reduced NADPH---hemoprotein reductase] <=> (S)-2,3-Epoxysqualene + [Oxidized NADPH---hemoprotein reductase] + H2O (R02874, EC 1.14.14.17). Catalysed by squalene monooxygenase: sqlea (137191900).
Step 4: (S)-2,3-Epoxysqualene <=> Lanosterol (R03199, EC 5.4.99.7). Catalysed by lanosterol synthase: lss (137192376).
Step 5: Lanosterol <=> 4,4-Dimethyl-5alpha-cholesta-8,14,24-trien-3beta-ol. Lanosterol + 3 [Reduced NADPH---hemoprotein reductase] + 3 Oxygen <=> 4,4-Dimethyl-5alpha-cholesta-8,14,24-trien-3beta-ol + Formate + 3 [Oxidized NADPH---hemoprotein reductase] + 4 H2O (R05640, EC 1.14.14.154). Catalysed by sterol 14alpha-demethylase: cyp51a1 (137198866).
Step 6: 4,4-Dimethyl-5alpha-cholesta-8,14,24-trien-3beta-ol <=> 14-Demethyllanosterol. 14-Demethyllanosterol + NADP+ <=> 4,4-Dimethyl-5alpha-cholesta-8,14,24-trien-3beta-ol + NADPH + H+ (R05639, EC 1.3.1.70). Catalysed by Delta14-sterol reductase: tm7sf2 (137195324); Delta14-sterol reductase (lamin-B receptor): lbr (137169037).
Step 7: 14-Demethyllanosterol <=> 4alpha-Methylzymosterol-4-carboxylate. 14-Demethyllanosterol + 6 Ferrocytochrome b5 + 3 Oxygen + 6 H+ <=> 4alpha-Methylzymosterol-4-carboxylate + 6 Ferricytochrome b5 + 4 H2O (R07509, EC 1.14.18.9). Catalysed by methylsterol monooxygenase: msmo1 (137179938).
Step 8: 4alpha-Methylzymosterol-4-carboxylate <=> 3-Keto-4-methylzymosterol. 4alpha-Methylzymosterol-4-carboxylate + NADP+ <=> 3-Keto-4-methylzymosterol + NADPH + H+ + CO2 (R07494, EC 1.1.1.170). Catalysed by sterol-4alpha-carboxylate 3-dehydrogenase (decarboxylating): nsdhl (137189212).
Step 9: 3-Keto-4-methylzymosterol <=> 4alpha-Methylzymosterol. 3-Keto-4-methylzymosterol + NADPH + H+ <=> 4alpha-Methylzymosterol + NADP+ (R07495, EC 1.1.1.270). Catalysed by 17beta-estradiol 17-dehydrogenase / 3beta-hydroxysteroid 3-dehydrogenase: hsd17b7 (137188040), 137193864.
Step 10: 4alpha-Methylzymosterol <=> 4alpha-Carboxy-5alpha-cholesta-8,24-dien-3beta-ol. 4alpha-Methylzymosterol + 6 Ferrocytochrome b5 + 3 Oxygen + 6 H+ <=> 4alpha-Carboxy-5alpha-cholesta-8,24-dien-3beta-ol + 6 Ferricytochrome b5 + 4 H2O (R12403, EC 1.14.18.9). Catalysed by methylsterol monooxygenase: msmo1.
Step 11: 4alpha-Carboxy-5alpha-cholesta-8,24-dien-3beta-ol <=> Zymosterone. 4alpha-Carboxy-5alpha-cholesta-8,24-dien-3beta-ol + NADP+ <=> Zymosterone + NADPH + H+ + CO2 (R12404, EC 1.1.1.170). Catalysed by sterol-4alpha-carboxylate 3-dehydrogenase (decarboxylating): nsdhl.
Step 12: Zymosterone <=> Zymosterol. Zymosterone + NADPH + H+ <=> Zymosterol + NADP+ (R12405, EC 1.1.1.270). Catalysed by 17beta-estradiol 17-dehydrogenase / 3beta-hydroxysteroid 3-dehydrogenase: hsd17b7, 137193864.
Step 13: Zymosterol <=> Fecosterol. Reaction R04427. No gene is listed for this step.
Step 14: Fecosterol => Episterol. Reaction R07497. No gene is listed for this step.
Step 15: Episterol <=> 5-Dehydroepisterol. Reaction R07491. No gene is listed for this step.
Step 16: 5-Dehydroepisterol <=> Ergosta-5,7,22,24(28)-tetraen-3beta-ol. Reaction R07506. No gene is listed for this step.
Step 17: Ergosta-5,7,22,24(28)-tetraen-3beta-ol <=> Ergosterol. Reaction R05641. No gene is listed for this step.
Step 18: Ergosterol => Vitamin D2. Ergosterol + hn <=> Vitamin D2 (R03677). Non-enzymatic.

Photorespiration (module M00532, partly present)
Step 1: D-Ribulose 1,5-bisphosphate <=> 2-Phosphoglycolate + 3-Phospho-D-glycerate. Reaction R03140. No gene is listed for this step.
Step 2: 2-Phosphoglycolate <=> Glycolate. 2-Phosphoglycolate + H2O <=> Glycolate + Orthophosphate (R01334, EC 3.1.3.18). Catalysed by phosphoglycolate phosphatase: pgp (137171665).
Step 3: Glycolate + Oxygen <=> Glyoxylate + Hydrogen peroxide (R00475, EC 1.1.3.15). Catalysed by (S)-2-hydroxy-acid oxidase: hao1 (137168061), hao2 (137193109).
Step 4: Hydrogen peroxide <=> Oxygen. 2 Hydrogen peroxide <=> Oxygen + 2 H2O (R00009, EC 1.11.1.6). Catalysed by catalase: cat (137183377).
Step 5: From the product of step 3: Glyoxylate + L-Glutamate <=> 2-Oxoglutarate + Glycine. Glycine + 2-Oxoglutarate <=> Glyoxylate + L-Glutamate (R00372, EC 2.6.1.44). Catalysed by alanine-glyoxylate transaminase / serine-glyoxylate transaminase / serine-pyruvate transaminase: agxta (137188263), agxtb (137193418).
  Alternative to step 5: Glyoxylate => Glycine. L-Alanine + Glyoxylate <=> Pyruvate + Glycine (R00369, EC 2.6.1.44). Catalysed by alanine-glyoxylate transaminase / serine-glyoxylate transaminase / serine-pyruvate transaminase: agxta, agxtb.
Step 6: Glycine <=> L-Serine. 5,10-Methylenetetrahydrofolate + Glycine + H2O <=> Tetrahydrofolate + L-Serine (R00945, EC 2.1.2.1). Catalysed by glycine hydroxymethyltransferase: shmt2 (137181268), 137184259, shmt1 (137200928).
Step 7: L-Serine + Glyoxylate <=> Hydroxypyruvate + Glycine (R00588, EC 2.6.1.45). Catalysed by alanine-glyoxylate transaminase / serine-glyoxylate transaminase / serine-pyruvate transaminase: agxta, agxtb.
Step 8: Hydroxypyruvate <=> D-Glycerate. D-Glycerate + NAD+ <=> Hydroxypyruvate + NADH + H+ (R01388, EC 1.1.1.81). Catalysed by glyoxylate/hydroxypyruvate reductase: grhprb (137179702), grhpra (137189368). Alternatively: D-Glycerate + NADP+ <=> Hydroxypyruvate + NADPH + H+ (R01392, EC 1.1.1.79, 1.1.1.81). Catalysed by glyoxylate/hydroxypyruvate reductase: grhprb, grhpra.
Step 9: D-Glycerate <=> 3-Phospho-D-glycerate. Reaction R01514. No gene is listed for this step.
Step 10: From the product of step 7: Glycine <=> Ammonia. Glycine + Tetrahydrofolate + NAD+ <=> 5,10-Methylenetetrahydrofolate + Ammonia + CO2 + NADH + H+ (R01221, EC 1.4.1.27). Catalysed by glycine cleavage system P protein (glycine dehydrogenase): gldc (137200850); dihydrolipoyl dehydrogenase: dldh (137183621); glycine cleavage system T protein (aminomethyltransferase): amt (137184221); glycine cleavage system H protein: gcshb (137182739), 137182960.

Glyoxylate cycle (module M00012, partly present)
Step 1: Acetyl-CoA + Oxaloacetate <=> Citrate. Citrate + CoA <=> Acetyl-CoA + H2O + Oxaloacetate (R00351, EC 2.3.3.1). Catalysed by citrate synthase: cs (137184933).
Step 2: Citrate <=> cis-Aconitate. Citrate <=> cis-Aconitate + H2O (R01325, EC 4.2.1.3). Catalysed by aconitate hydratase: 137168453, aco2 (137171490), aco1 (137175085).
Step 3: cis-Aconitate <=> Isocitrate. Isocitrate <=> cis-Aconitate + H2O (R01900, EC 4.2.1.3). Catalysed by aconitate hydratase: 137168453, aco2, aco1.
Step 4: Isocitrate <=> Glyoxylate. Reaction R00479. No gene is listed for this step.
Step 5: Acetyl-CoA + Glyoxylate => (S)-Malate. Reaction R00472 or R00473 then R10612. No gene is listed for this step.
Step 6: (S)-Malate <=> Oxaloacetate. (S)-Malate + NAD+ <=> Oxaloacetate + NADH + H+ (R00342, EC 1.1.1.37). Catalysed by malate dehydrogenase: 137180286, mdh1ab (137197368); malate dehydrogenase: mdh2 (137191795).

Ornithine-ammonia cycle (module M00978, partly present)
Step 1: Ammonia <=> L-Glutamine. Reaction R00253. No gene is listed for this step.
Step 2: L-Glutamine <=> Carbamoyl phosphate. 2 ATP + L-Glutamine + HCO3- + H2O <=> 2 ADP + Orthophosphate + L-Glutamate + Carbamoyl phosphate (R00575, EC 6.3.5.5). Catalysed by carbamoyl-phosphate synthase / aspartate carbamoyltransferase / dihydroorotase: cad (137169408).
Step 3: Carbamoyl phosphate <=> L-Citrulline. Carbamoyl phosphate + L-Ornithine <=> Orthophosphate + L-Citrulline (R01398, EC 2.1.3.3). Catalysed by ornithine carbamoyltransferase: otc (137192847).
Step 4: L-Citrulline <=> N-(L-Arginino)succinate. ATP + L-Citrulline + L-Aspartate <=> AMP + Diphosphate + N-(L-Arginino)succinate (R01954, EC 6.3.4.5). Catalysed by argininosuccinate synthase: ass1 (137170363).
Step 5: N-(L-Arginino)succinate <=> L-Arginine. N-(L-Arginino)succinate <=> Fumarate + L-Arginine (R01086, EC 4.3.2.1). Catalysed by argininosuccinate lyase: asl (137195773).
Step 6: L-Arginine <=> CO2 + Ammonia. Reaction R13308. No gene is listed for this step.

Further reactions
  Obtusifoliol <=> 4alpha-Methyl-5alpha-ergosta-8,14,24(28)-trien-3beta-ol. Obtusifoliol + 3 [Reduced NADPH---hemoprotein reductase] + 3 Oxygen <=> 4alpha-Methyl-5alpha-ergosta-8,14,24(28)-trien-3beta-ol + Formate + 3 [Oxidized NADPH---hemoprotein reductase] + 4 H2O (R05731, EC 1.14.14.154). Catalysed by sterol 14alpha-demethylase: cyp51a1.
  4alpha-Methyl-5alpha-ergosta-8,14,24(28)-trien-3beta-ol <=> 4alpha-Methylfecosterol. 4alpha-Methyl-5alpha-ergosta-8,14,24(28)-trien-3beta-ol + NADPH + H+ <=> 4alpha-Methylfecosterol + NADP+ (R07483, EC 1.3.1.70). Catalysed by Delta14-sterol reductase: tm7sf2.
  4alpha-Methylfecosterol <=> 24-Methylenelophenol (R07484, EC 5.3.3.5). Catalysed by cholestenol Delta-isomerase: ebp (137184535).
  5-Dehydroavenasterol <=> Isofucosterol (R07487, EC 1.3.1.21). Catalysed by 7-dehydrocholesterol reductase: dhcr7 (137187386).
  Isofucosterol <=> beta-Sitosterol. Isofucosterol + NADPH + H+ <=> beta-Sitosterol + NADP+ (R07488, EC 1.3.1.-). Catalysed by Delta24-sterol reductase: dhcr24 (137188097).
  5-Dehydroepisterol <=> 24-Methylenecholesterol (R07492, EC 1.3.1.21). Catalysed by 7-dehydrocholesterol reductase: dhcr7.
  24-Methylenecholesterol <=> Campesterol. 24-Methylenecholesterol + NADPH + H+ <=> Campesterol + NADP+ (R07493, EC 1.3.1.-). Catalysed by Delta24-sterol reductase: dhcr24.
  OPC8-CoA <=> trans-2-Enoyl-OPC8-CoA. OPC8-CoA + FAD <=> trans-2-Enoyl-OPC8-CoA + FADH2 (R07888, EC 1.3.3.6). Catalysed by acyl-CoA oxidase: acox3 (137174286), acox1 (137175424).
  3-Oxo-OPC8-CoA <=> OPC6-CoA. OPC6-CoA + Acetyl-CoA <=> CoA + 3-Oxo-OPC8-CoA (R07891, EC 2.3.1.16). Catalysed by acetyl-CoA acyltransferase 1: acaa1.
  OPC6-CoA <=> trans-2-Enoyl-OPC6-CoA. OPC6-CoA + FAD <=> trans-2-Enoyl-OPC6-CoA + FADH2 (R07892, EC 1.3.3.6). Catalysed by acyl-CoA oxidase: acox3, acox1.
  3-Oxo-OPC6-CoA <=> OPC4-CoA. OPC4-CoA + Acetyl-CoA <=> CoA + 3-Oxo-OPC6-CoA (R07895, EC 2.3.1.16). Catalysed by acetyl-CoA acyltransferase 1: acaa1.
  OPC4-CoA <=> trans-2-Enoyl-OPC4-CoA. OPC4-CoA + FAD <=> trans-2-Enoyl-OPC4-CoA + FADH2 (R07896, EC 1.3.3.6). Catalysed by acyl-CoA oxidase: acox3, acox1.
  3-Oxo-OPC4-CoA <=> (+)-7-Isojasmonic acid CoA. (+)-7-Isojasmonic acid CoA + Acetyl-CoA <=> CoA + 3-Oxo-OPC4-CoA (R07899, EC 2.3.1.16). Catalysed by acetyl-CoA acyltransferase 1: acaa1.
  3-Methyl-2-oxobutanoic acid <=> L-Valine. L-Valine + 2-Oxoglutarate <=> 3-Methyl-2-oxobutanoic acid + L-Glutamate (R01214, EC 2.6.1.42). Catalysed by branched-chain amino acid aminotransferase: bcat2 (137167860), bcat1 (137176271).
  (S)-3-Methyl-2-oxopentanoic acid <=> L-Isoleucine. L-Isoleucine + 2-Oxoglutarate <=> (S)-3-Methyl-2-oxopentanoic acid + L-Glutamate (R02199, EC 2.6.1.42). Catalysed by branched-chain amino acid aminotransferase: bcat2, bcat1.
  L-Glutamate <=> L-Glutamyl-tRNA(Glu). tRNA(Glu) + L-Glutamate + ATP <=> L-Glutamyl-tRNA(Glu) + Diphosphate + AMP (R05578, EC 6.1.1.17). Catalysed by glutamyl-tRNA synthetase: ears2 (137180071); bifunctional glutamyl/prolyl-tRNA synthetase: eprs1 (137186935).
  alpha-D-Sedoheptulopyranose 7-phosphate <=> 2-epi-5-epi-Valiolone. alpha-D-Sedoheptulopyranose 7-phosphate <=> 2-epi-5-epi-Valiolone + Orthophosphate (R10937, EC 4.2.3.152). Catalysed by 2-epi-5-epi-valiolone synthase: eevs (137182039).
  Riboflavin <=> FMN. ATP + Riboflavin <=> ADP + FMN (R00549, EC 2.7.1.26). Catalysed by riboflavin kinase: rfk (137197767).
  FMN <=> FAD. ATP + FMN <=> Diphosphate + FAD (R00161, EC 2.7.7.2). Catalysed by FAD synthetase: flad1 (137191404).
  4-Hydroxybenzoate + all-trans-Polyprenyl diphosphate <=> 4-Hydroxy-3-polyprenylbenzoate. all-trans-Polyprenyl diphosphate + 4-Hydroxybenzoate <=> 4-Hydroxy-3-polyprenylbenzoate + Diphosphate (R05000, EC 2.5.1.39). Catalysed by 4-hydroxybenzoate polyprenyltransferase: coq2 (137200871).
  2-Methoxy-6-all-trans-polyprenyl-1,4-benzoquinol <=> 5-Methoxy-2-methyl-3-(all-trans-polyprenyl)benzene-1,4-diol. S-Adenosyl-L-methionine + 2-Methoxy-6-all-trans-polyprenyl-1,4-benzoquinol <=> S-Adenosyl-L-homocysteine + 5-Methoxy-2-methyl-3-(all-trans-polyprenyl)benzene-1,4-diol (R09737, EC 2.1.1.201). Catalysed by 2-methoxy-6-polyprenyl-1,4-benzoquinol methylase: coq5 (137168147).
  D-Mannose 6-phosphate <=> D-Mannose 1-phosphate (R01818, EC 5.4.2.8). Catalysed by phosphomannomutase: pmm2 (137179613), pmm1 (137201366).
  D-Mannose 1-phosphate <=> GDP-mannose. GTP + D-Mannose 1-phosphate <=> Diphosphate + GDP-mannose (R00885, EC 2.7.7.13). Catalysed by mannose-1-phosphate guanylyltransferase: gmppb (137181049), gmppaa (137192478).
  L-Galactose <=> L-Galactono-1,4-lactone. L-Galactose + NAD+ <=> L-Galactono-1,4-lactone + NADH + H+ (R07675, EC 1.1.1.122). Catalysed by D-threo-aldose 1-dehydrogenase: hsd17b14 (137167863).
  L-Methionine <=> S-Adenosyl-L-methionine. Orthophosphate + Diphosphate + S-Adenosyl-L-methionine <=> ATP + L-Methionine + H2O (R00177, EC 2.5.1.6). Catalysed by S-adenosylmethionine synthetase: mat2aa (137170580), mat2al (137171057), 137171680, mat2b (137196236), mat1a (137197056), mat2ab (137197286).
  L-Tryptophan <=> Tryptamine. L-Tryptophan <=> Tryptamine + CO2 (R00685, EC 4.1.1.105, 4.1.1.28). Catalysed by aromatic-L-amino-acid/L-tryptophan decarboxylase: ddc (137191767).
  Amylose <=> Starch (R02110, EC 2.4.1.18). Catalysed by 1,4-alpha-glucan branching enzyme: gbe1b (137186355).
  L-Aspartate <=> beta-Alanine. L-Aspartate <=> beta-Alanine + CO2 (R00489, EC 4.1.1.15). Catalysed by glutamate decarboxylase: gad2 (137173460), 137192672, gad3 (137193572), gad1b (137193786).
  dTDP-glucose <=> dTDP-4-oxo-6-deoxy-D-glucose. dTDP-glucose <=> dTDP-4-oxo-6-deoxy-D-glucose + H2O (R06513, EC 4.2.1.46). Catalysed by dTDP-glucose 4,6-dehydratase: 137176869.
  Phenylpyruvate <=> L-Phenylalanine. L-Phenylalanine + 2-Oxoglutarate <=> Phenylpyruvate + L-Glutamate (R00694, EC 2.6.1.1, 2.6.1.5). Catalysed by tyrosine aminotransferase: tat (137182655); aspartate aminotransferase, cytoplasmic: 137180180, got1l1 (137194531), got1 (137197025); aspartate aminotransferase, mitochondrial: 137183451.
  24-Methylenecholesterol <=> 24-epi-Campesterol. 24-Methylenecholesterol + NADPH + H+ <=> 24-epi-Campesterol + NADP+ (R11096, EC 1.3.1.-). Catalysed by Delta24-sterol reductase: dhcr24.
  trans,trans-Farnesyl diphosphate <=> ditrans,polycis-Polyprenyl diphosphate. trans,trans-Farnesyl diphosphate + n Isopentenyl diphosphate <=> ditrans,polycis-Polyprenyl diphosphate + n Diphosphate (R05556, EC 2.5.1.87). Catalysed by ditrans,polycis-polyprenyl diphosphate synthase: dhdds (137191063); dehydrodolichyl diphosphate syntase complex subunit NUS1: nus1 (137168890).
  trans,trans-Farnesyl diphosphate <=> all-trans-Decaprenyl diphosphate. trans,trans-Farnesyl diphosphate + 7 Isopentenyl diphosphate <=> all-trans-Decaprenyl diphosphate + 7 Diphosphate (R09249, EC 2.5.1.91). Catalysed by decaprenyl-diphosphate synthase subunit 2: pdss2 (137199550).
  trans,trans-Farnesyl diphosphate <=> S-Farnesyl protein. trans,trans-Farnesyl diphosphate + Protein-cysteine <=> S-Farnesyl protein + Diphosphate (R09844, EC 2.5.1.58). Catalysed by protein farnesyltransferase subunit beta: fntb (137169754); protein farnesyltransferase/geranylgeranyltransferase type-1 subunit alpha: fnta (137189021).
  S-Farnesyl protein <=> Protein C-terminal S-farnesyl-L-cysteine. S-Farnesyl protein + H2O <=> Protein C-terminal S-farnesyl-L-cysteine + Peptide (R09845, EC 3.4.24.84). Catalysed by STE24 endopeptidase: zmpste24 (137200402); intramembrane prenyl-peptidase: rce1a (137175230).
  Protein C-terminal S-farnesyl-L-cysteine <=> Protein C-terminal S-farnesyl-L-cysteine methyl ester. S-Adenosyl-L-methionine + Protein C-terminal S-farnesyl-L-cysteine <=> S-Adenosyl-L-homocysteine + Protein C-terminal S-farnesyl-L-cysteine methyl ester (R04496, EC 2.1.1.100). Catalysed by protein-S-isoprenylcysteine O-methyltransferase: icmt (137183941).
  Farnesylcysteine <=> 2-trans,6-trans-Farnesal. Farnesylcysteine + Oxygen + H2O <=> 2-trans,6-trans-Farnesal + L-Cysteine + Hydrogen peroxide (R09562, EC 1.8.3.5, 1.8.3.6). Catalysed by prenylcysteine oxidase / farnesylcysteine lyase: pcyox1 (137170817).
  Lanosterol <=> 4,4-Dimethyl-5alpha-cholesta-8,14,24-trien-3beta-ol. Lanosterol + 6 Reduced ferredoxin + 6 H+ + 3 Oxygen <=> 4,4-Dimethyl-5alpha-cholesta-8,14,24-trien-3beta-ol + Formate + 6 Oxidized ferredoxin + 4 H2O (R12323, EC 1.14.15.36). Catalysed by sterol 14alpha-demethylase: cyp51a1.
  Zymosterol <=> 5alpha-Cholest-8-en-3beta-ol. Zymosterol + NADPH + H+ <=> 5alpha-Cholest-8-en-3beta-ol + NADP+ (R07498, EC 1.3.1.72). Catalysed by Delta24-sterol reductase: dhcr24.
  Acetyl-CoA + Oxaloacetate <=> Citrate. ATP + Citrate + CoA <=> ADP + Orthophosphate + Acetyl-CoA + Oxaloacetate (R00352, EC 2.3.3.8). Catalysed by ATP citrate (pro-S)-lyase: aclyb (137172792), aclya (137201412).
  Acetyl-CoA <=> Malonyl-CoA. ATP + Acetyl-CoA + HCO3- <=> ADP + Orthophosphate + Malonyl-CoA (R00742, EC 6.4.1.2). Catalysed by acetyl-CoA carboxylase / biotin carboxylase 2: acacb (137196590); acetyl-CoA carboxylase / biotin carboxylase 1: acaca (137195365).
  Acetaldehyde <=> Acetate. Acetaldehyde + NAD+ + H2O <=> Acetate + NADH + H+ (R00710, EC 1.2.1.3). Catalysed by aldehyde dehydrogenase (NAD+): aldh16a1 (137168488), 137185612, 137185613, 137192016, aldh3a2b (137195772); aldehyde dehydrogenase family 9 member A1: aldh9a1a.1 (137188307), aldh9a1b (137193847); aldehyde dehydrogenase family 7 member A1: aldh7a1 (137187736).
  Acetate <=> Acetyl-CoA. ATP + Acetate + CoA <=> AMP + Diphosphate + Acetyl-CoA (R00235, EC 6.2.1.1). Catalysed by acetyl-CoA synthetase: 137169400, acss2 (137185113), acss2l (137194482), acss1 (137197515).
  Propanoyl-CoA + Acetyl-CoA <=> 2-Methylacetoacetyl-CoA. Propanoyl-CoA + Acetyl-CoA <=> CoA + 2-Methylacetoacetyl-CoA (R00927, EC 2.3.1.16). Catalysed by acetyl-CoA acyltransferase 2: acaa2; acetyl-CoA acyltransferase: hadhb; acetyl-CoA acyltransferase 1: acaa1.
  cis-beta-D-Glucosyl-2-hydroxycinnamate <=> cis-2-Hydroxycinnamate. cis-beta-D-Glucosyl-2-hydroxycinnamate + H2O <=> cis-2-Hydroxycinnamate + D-Glucose (R04998, EC 3.2.1.21). Catalysed by beta-glucosidase: gba3 (137174577).
  Acetaldehyde <=> Acetate. Acetaldehyde + NADP+ + H2O <=> Acetate + NADPH + H+ (R00711, EC 1.2.1.5). Catalysed by aldehyde dehydrogenase (NAD(P)+): aldh3b1 (137168588), aldh3b4 (137196636).
  Very-long-chain acyl-CoA + Malonyl-CoA <=> Very-long-chain 3-oxoacyl-CoA. Very-long-chain acyl-CoA + Malonyl-CoA <=> Very-long-chain 3-oxoacyl-CoA + CO2 + CoA (R10825, EC 2.3.1.199). Catalysed by elongation of very long chain fatty acids protein 5: elovl5 (137196940); elongation of very long chain fatty acids protein 4: 137169429, elovl8b (137187915), elovl4a (137191790), elovl8a (137193692); elongation of very long chain fatty acids protein 7: elovl7a (137198632).
  4-Hydroxybenzoate + all-trans-Nonaprenyl diphosphate <=> 3-Nonaprenyl-4-hydroxybenzoate. all-trans-Nonaprenyl diphosphate + 4-Hydroxybenzoate <=> Diphosphate + 3-Nonaprenyl-4-hydroxybenzoate (R07273, EC 2.5.1.39). Catalysed by 4-hydroxybenzoate polyprenyltransferase: coq2.
  (9Z,12Z,15Z)-Octadecatrienoic acid <=> Stearidonic acid. (9Z,12Z,15Z)-Octadecatrienoic acid + Reduced acceptor + Oxygen <=> Stearidonic acid + Acceptor + 2 H2O (R07861, EC 1.14.19.-). Catalysed by acyl-CoA 6-desaturase (Delta-6 desaturase): fads2 (137183126).
  L-Aspartate <=> Oxaloacetate. L-Aspartate + 2-Oxoglutarate <=> Oxaloacetate + L-Glutamate (R00355, EC 2.6.1.1). Catalysed by aspartate aminotransferase, cytoplasmic: 137180180, got1l1, got1; aspartate aminotransferase, mitochondrial: 137183451.
  Pyruvate <=> Phosphoenolpyruvate. ATP + Pyruvate <=> ADP + Phosphoenolpyruvate (R00200, EC 2.7.1.40). Catalysed by pyruvate kinase: pkmb (137183213), pkma (137185968), pklr (137191354).
  Pyruvate <=> Acetyl-CoA. Pyruvate + CoA + NAD+ <=> Acetyl-CoA + CO2 + NADH + H+ (R00209, EC 1.2.1.104). Catalysed by pyruvate dehydrogenase E1 component subunit alpha: pdha1b (137172921), pdha1a (137195538); pyruvate dehydrogenase E1 component subunit beta: pdhb (137181063); dihydrolipoyl dehydrogenase: dldh; pyruvate dehydrogenase E2 component (dihydrolipoyllysine-residue acetyltransferase): dlat (137195580).
  Oxaloacetate <=> Phosphoenolpyruvate. GTP + Oxaloacetate <=> GDP + Phosphoenolpyruvate + CO2 (R00431, EC 4.1.1.32). Catalysed by phosphoenolpyruvate carboxykinase (GTP): pck2 (137173253), pck1 (137180993).
  Oxaloacetate <=> Phosphoenolpyruvate. ITP + Oxaloacetate <=> IDP + Phosphoenolpyruvate + CO2 (R00726, EC 4.1.1.32). Catalysed by phosphoenolpyruvate carboxykinase (GTP): pck2, pck1.
  Sinapyl alcohol <=> Syringyl lignin (R03919, EC 1.11.1.7). Catalysed by peroxiredoxin 6: prdx6 (137188076), 137193827.
  3,4-Dihydroxy-L-phenylalanine <=> Dopamine. 3,4-Dihydroxy-L-phenylalanine <=> Dopamine + CO2 (R02080, EC 4.1.1.28). Catalysed by aromatic-L-amino-acid/L-tryptophan decarboxylase: ddc.
  Dopamine <=> 3,4-Dihydroxyphenylacetaldehyde. Dopamine + H2O + Oxygen <=> 3,4-Dihydroxyphenylacetaldehyde + Ammonia + Hydrogen peroxide (R04300, EC 1.4.3.21, 1.4.3.4). Catalysed by monoamine oxidase: si:ch211-127i16.2 (137171142), maoa (137192991); primary-amine oxidase: 137168403, aoc2 (137201180).
  L-Tyrosine <=> 3-(4-Hydroxyphenyl)pyruvate. L-Tyrosine + H2O + Oxygen <=> 3-(4-Hydroxyphenyl)pyruvate + Ammonia + Hydrogen peroxide (R00729, EC 1.4.3.2). Catalysed by L-amino-acid oxidase: 137175200.
  L-Tyrosine <=> 3,4-Dihydroxy-L-phenylalanine. L-Tyrosine + Oxygen <=> 3,4-Dihydroxy-L-phenylalanine + H2O (R00731, EC 1.14.18.1). Catalysed by tyrosinase: tyr (137185974), 137195646.
  L-Tyrosine <=> 3-(4-Hydroxyphenyl)pyruvate. L-Tyrosine + 2-Oxoglutarate <=> 3-(4-Hydroxyphenyl)pyruvate + L-Glutamate (R00734, EC 2.6.1.1, 2.6.1.5). Catalysed by tyrosine aminotransferase: tat; aspartate aminotransferase, cytoplasmic: 137180180, got1l1, got1; aspartate aminotransferase, mitochondrial: 137183451.
  L-Tyrosine <=> Tyramine. L-Tyrosine <=> Tyramine + CO2 (R00736, EC 4.1.1.28). Catalysed by aromatic-L-amino-acid/L-tryptophan decarboxylase: ddc.
  Tyramine <=> Dopamine. Tyramine + Oxygen + NADH + H+ <=> Dopamine + NAD+ + H2O (R02383, EC 1.14.18.1). Catalysed by tyrosinase: tyr, 137195646.
  L-Tyrosine <=> 3,4-Dihydroxy-L-phenylalanine. L-Tyrosine + Tetrahydrobiopterin + Oxygen <=> 3,4-Dihydroxy-L-phenylalanine + 4a-Hydroxytetrahydrobiopterin (R07212, EC 1.14.16.2). Catalysed by tyrosine 3-monooxygenase: th2 (137175925), th (137183808).
  Coniferyl alcohol <=> Guaiacyl lignin (R02596, EC 1.11.1.7). Catalysed by peroxiredoxin 6: prdx6, 137193827.
  4-Coumaryl alcohol <=> p-Hydroxyphenyl lignin (R04007, EC 1.11.1.7). Catalysed by peroxiredoxin 6: prdx6, 137193827.
  Dimethylallyl diphosphate <=> tRNA containing 6-isopentenyladenosine. Dimethylallyl diphosphate + tRNA adenine <=> Diphosphate + tRNA containing 6-isopentenyladenosine (R01122, EC 2.5.1.75). Catalysed by tRNA dimethylallyltransferase: trit1 (137197902).
  Menaquinone <=> Menaquinol. Menaquinone + H+ + NADH <=> Menaquinol + NAD+ (R02964, EC 1.6.5.2). Catalysed by NAD(P)H dehydrogenase (quinone): 137192785, nqo1 (137194023).
  Menaquinol <=> 2,3-Epoxymenaquinone. 2,3-Epoxymenaquinone + Gla protein + H2O <=> Menaquinol + Gla protein precursor + CO2 + Oxygen (R09991, EC 4.1.1.90). Catalysed by vitamin K-dependent gamma-carboxylase: ggcx (137170367).
  Menaquinone <=> 2,3-Epoxymenaquinone. 2,3-Epoxymenaquinone + Dithiothreitol <=> Menaquinone + Oxidized dithiothreitol + H2O (R09992, EC 1.17.4.4). Catalysed by vitamin-K-epoxide reductase (warfarin-sensitive): vkorc1 (137171643), vkorc1l1 (137195279).
  Phylloquinol <=> Phylloquinone. Phylloquinone + NADH + H+ <=> Phylloquinol + NAD+ (R03816, EC 1.6.5.2). Catalysed by NAD(P)H dehydrogenase (quinone): 137192785, nqo1.
  Phylloquinone <=> Vitamin K1 epoxide. Phylloquinone + Oxidized dithiothreitol + H2O <=> Vitamin K1 epoxide + Dithiothreitol (R03511, EC 1.17.4.4). Catalysed by vitamin-K-epoxide reductase (warfarin-sensitive): vkorc1, vkorc1l1.
  Phylloquinol <=> Vitamin K1 epoxide. Gla protein + Vitamin K1 epoxide + H2O <=> Gla protein precursor + Phylloquinol + CO2 + Oxygen (R05144, EC 4.1.1.90). Catalysed by vitamin K-dependent gamma-carboxylase: ggcx.
  L-Histidine <=> Histamine. L-Histidine <=> Histamine + CO2 (R01167, EC 4.1.1.22). Catalysed by histidine decarboxylase: hdc (137179950).
  2-Oxoglutarate <=> Succinyl-CoA. 2-Oxoglutarate + CoA + NAD+ <=> Succinyl-CoA + CO2 + NADH + H+ (R08549, EC 1.2.1.105). Catalysed by 2-oxoglutarate dehydrogenase E1 component: ogdhb (137170416), ogdha (137171062), ogdhl (137197077); dihydrolipoyl dehydrogenase: dldh; 2-oxoglutarate dehydrogenase E2 component (dihydrolipoamide succinyltransferase): 137169116, dlst (137199254).
  L-Glutamate <=> L-Glutamyl 5-phosphate. ATP + L-Glutamate <=> ADP + L-Glutamyl 5-phosphate (R00239, EC 2.7.2.11). Catalysed by delta-1-pyrroline-5-carboxylate synthetase: aldh18a1 (137172118), 137196771.
  L-Glutamate <=> N-Acetyl-L-glutamate. Acetyl-CoA + L-Glutamate <=> CoA + N-Acetyl-L-glutamate (R00259, EC 2.3.1.1). Catalysed by N-acetylglutamate synthase: nags (137167977).
  Uroporphyrinogen I <=> Coproporphyrinogen I. Uroporphyrinogen I <=> Coproporphyrinogen I + 4 CO2 (R04972, EC 4.1.1.37). Catalysed by uroporphyrinogen decarboxylase: urod.
  Coproporphyrinogen III <=> Coproporphyrin III. Coproporphyrinogen III + 3 Oxygen <=> Coproporphyrin III + 3 Hydrogen peroxide (R04178, EC 1.3.3.15). Catalysed by protoporphyrinogen/coproporphyrinogen III oxidase: ppox.
  Heme <=> Biliverdin. Heme + 3 [Reduced NADPH---hemoprotein reductase] + 3 Oxygen <=> Biliverdin + CO + Fe2+ + 3 [Oxidized NADPH---hemoprotein reductase] + 3 H2O (R00311, EC 1.14.14.18). Catalysed by heme oxygenase 1: hmox1a (137168600), 137174335.
  Heme <=> Heme O. Heme + H2O + trans,trans-Farnesyl diphosphate <=> Heme O + Diphosphate (R07411, EC 2.5.1.141). Catalysed by heme o synthase: cox10 (137171534).
  Heme O <=> Heme A. Heme O + H2O + 2 Acceptor <=> Heme A + 2 Reduced acceptor (R07412, EC 1.17.99.9). Catalysed by heme a synthase: 137197012.
  3-Phospho-D-glycerate <=> 3-Phospho-D-glyceroyl phosphate. ATP + 3-Phospho-D-glycerate <=> ADP + 3-Phospho-D-glyceroyl phosphate (R01512, EC 2.7.2.3). Catalysed by phosphoglycerate kinase: pgk1 (137195921).
  3-Phospho-D-glycerate <=> 3-Phosphonooxypyruvate. 3-Phospho-D-glycerate + NAD+ <=> 3-Phosphonooxypyruvate + NADH + H+ (R01513, EC 1.1.1.95). Catalysed by D-3-phosphoglycerate dehydrogenase / 2-oxoglutarate reductase: phgdh (137192660).
  L-Serine <=> Pyruvate. L-Serine <=> Pyruvate + Ammonia (R00220, EC 4.3.1.17, 4.3.1.19). Catalysed by L-serine/L-threonine ammonia-lyase: 137172125, sdsl (137199860).
  L-Serine <=> O-Phospho-L-serine. O-Phospho-L-serine + H2O <=> L-Serine + Orthophosphate (R00582, EC 3.1.3.3). Catalysed by phosphoserine phosphatase: psph (137186051).
  O-Phospho-L-serine <=> 3-Phosphonooxypyruvate. O-Phospho-L-serine + 2-Oxoglutarate <=> 3-Phosphonooxypyruvate + L-Glutamate (R04173, EC 2.6.1.52). Catalysed by phosphoserine aminotransferase: psat1 (137200461).
  L-Serine <=> L-Cysteine. L-Serine + Hydrogen sulfide <=> L-Cysteine + H2O (R00891, EC 4.2.1.22). Catalysed by cystathionine beta-synthase: 137176812, cbsb (137192834).
  L-Serine <=> L-Cystathionine. L-Serine + L-Homocysteine <=> L-Cystathionine + H2O (R01290, EC 4.2.1.22). Catalysed by cystathionine beta-synthase: 137176812, cbsb.
  L-Cystathionine <=> L-Homocysteine. L-Cystathionine + H2O <=> L-Homocysteine + Ammonia + Pyruvate (R01286, EC 4.4.1.13). Catalysed by kynurenine---oxoglutarate transaminase / cysteine-S-conjugate beta-lyase / glutamine---phenylpyruvate transaminase: kyat1 (137170526).
  L-Homocysteine <=> L-Methionine. 5-Methyltetrahydrofolate + L-Homocysteine <=> Tetrahydrofolate + L-Methionine (R00946, EC 2.1.1.13). Catalysed by 5-methyltetrahydrofolate--homocysteine methyltransferase: mtr (137171651).
  2-Oxo-5-methylthiopentanoic acid <=> Homomethionine. 2-Oxo-5-methylthiopentanoic acid + L-Amino acid <=> Homomethionine + 2-Oxo acid (R08622, EC 2.6.1.-). Catalysed by branched-chain amino acid aminotransferase: bcat2, bcat1.
  L-Homocysteine <=> L-Methionine. S-Methyl-L-methionine + L-Homocysteine <=> 2 L-Methionine (R11063, EC 2.1.1.10). Catalysed by homocysteine S-methyltransferase: zgc:172121 (137188233).
  D-Glycerate <=> 2-Phospho-D-glycerate. D-Glycerate + ATP <=> 2-Phospho-D-glycerate + ADP (R08572, EC 2.7.1.165). Catalysed by glycerate 2-kinase: glyctk (137181363).
  2-Phospho-D-glycerate <=> Phosphoenolpyruvate. 2-Phospho-D-glycerate <=> Phosphoenolpyruvate + H2O (R00658, EC 4.2.1.11). Catalysed by enolase 1/2/3: eno3 (137174081), eno1b (137181475), eno1a (137184374), 137191225, 137198317; enolase 4: eno4 (137196597).
  2-Phospho-D-glycerate <=> 3-Phospho-D-glycerate (R01518, EC 5.4.2.11). Catalysed by 2,3-bisphosphoglycerate-dependent phosphoglycerate mutase: pgam2 (137170397), pgam1b (137177102), 137197040; bisphosphoglycerate/phosphoglycerate mutase: bpgm (137183295).
  Ammonia <=> L-Glutamine. L-Glutamine + H2O <=> L-Glutamate + Ammonia (R00256, EC 3.5.1.2, 6.3.5.5). Catalysed by glutaminase: 137177377, gls2b (137181223), glsl (137183567), gls2a (137184781), glsb (137192364); carbamoyl-phosphate synthase / aspartate carbamoyltransferase / dihydroorotase: cad.
  L-Proline <=> (S)-1-Pyrroline-5-carboxylate. L-Proline + NAD+ <=> (S)-1-Pyrroline-5-carboxylate + NADH + H+ (R01248, EC 1.5.1.2). Catalysed by pyrroline-5-carboxylate reductase: pycr1b (137177457), pycr3 (137187364), pycr1a (137201371).
  L-Proline <=> (S)-1-Pyrroline-5-carboxylate. L-Proline + NADP+ <=> (S)-1-Pyrroline-5-carboxylate + NADPH + H+ (R01251, EC 1.5.1.2). Catalysed by pyrroline-5-carboxylate reductase: pycr1b, pycr3, pycr1a.
  L-Proline <=> (S)-1-Pyrroline-5-carboxylate. L-Proline + Quinone <=> (S)-1-Pyrroline-5-carboxylate + Hydroquinone (R01253, EC 1.5.5.2). Catalysed by proline dehydrogenase: prodhb (137167846), prodha (137171242).
  ATP + Glycerol <=> ADP + sn-Glycerol 3-phosphate (R00847, EC 2.7.1.30). Catalysed by glycerol kinase: 137176842.
  ATP + Glycerone <=> ADP + Glycerone phosphate (R01011, EC 2.7.1.29). Catalysed by triose/dihydroxyacetone kinase / FAD-AMP lyase (cyclizing): tkfc (137174157).
  ADP <=> ATP. ATP + H2O <=> ADP + Orthophosphate (R00086, EC 3.6.1.15, 3.6.1.5, 3.6.1.-). Catalysed by adenosinetriphosphatase: entpd2b (137170790), 137191013; apyrase: entpd1 (137171964), entpd3 (137191768); nucleoside-triphosphatase: ntpcr (137196790).
  ATP + 1-Acylglycerol <=> ADP + 1-Acyl-sn-glycerol 3-phosphate (R02757, EC 2.7.1.94). Catalysed by acylglycerol kinase: agk (137182722).
  Links 1-Acylglycerol and Glycerol. 1-Acylglycerol + H2O <=> Glycerol + Fatty acid (R01351, EC 3.1.1.23). Catalysed by acylglycerol lipase: mgll (137184217); abhydrolase domain-containing protein 16A: abhd16a (137191194).
  Links Glycerol and D-Glyceraldehyde. Glycerol + NAD+ <=> D-Glyceraldehyde + NADH + H+ (R01036, EC 1.1.1.21). Catalysed by aldehyde reductase: 137176135.
  Links D-Glyceraldehyde and D-Glycerate. D-Glyceraldehyde + NAD+ + H2O <=> D-Glycerate + NADH + H+ (R01752, EC 1.2.1.3). Catalysed by aldehyde dehydrogenase (NAD+): aldh16a1, 137185612, 137185613, 137192016, aldh3a2b; aldehyde dehydrogenase family 9 member A1: aldh9a1a.1, aldh9a1b; aldehyde dehydrogenase family 7 member A1: aldh7a1.
  Links Glycerol and Triacylglycerol. Glycerol + Fatty acid <=> Triacylglycerol (R01350, EC 3.1.1.34). Catalysed by lipoprotein lipase: lpl2a (137187841), lpla (137187842).
